A KEGG organism pathway
Organism: Salmonella enterica subsp. enterica serovar Enteritidis P125109 (Prokaryotes > Bacteria > Enterobacteria > Salmonella)
Projected from a reference pathway through KEGG orthologs, so not all of it need apply to this organism.

Reaction sequence 1
1) D-Glucuronate <=> D-Fructuronate (R01482, EC 5.3.1.12). Catalysed by glucuronate isomerase: SEN2980.
2) D-Fructuronate <=> D-Mannonate. D-Mannonate + NAD+ <=> D-Fructuronate + NADH + H+ (R02454, EC 1.1.1.57). Catalysed by fructuronate reductase: ydfI (SEN1543), SEN2979.
3) D-Mannonate <=> 2-Dehydro-3-deoxy-D-gluconate. D-Mannonate <=> 2-Dehydro-3-deoxy-D-gluconate + H2O (R05606, EC 4.2.1.8). Catalysed by mannonate dehydratase: SEN2978; mannonate dehydratase: rspA (SEN1545), SEN1436.
4) 2-Dehydro-3-deoxy-D-gluconate <=> 2-Dehydro-3-deoxy-6-phospho-D-gluconate. ATP + 2-Dehydro-3-deoxy-D-gluconate <=> ADP + 2-Dehydro-3-deoxy-6-phospho-D-gluconate (R01541, EC 2.7.1.45). Catalysed by 2-dehydro-3-deoxygluconokinase: kdgK (SEN3435).
5) 2-Dehydro-3-deoxy-6-phospho-D-gluconate <=> Pyruvate + D-Glyceraldehyde 3-phosphate. 2-Dehydro-3-deoxy-6-phospho-D-gluconate <=> D-Glyceraldehyde 3-phosphate + Pyruvate (R05605, EC 4.1.2.14). Catalysed by 2-dehydro-3-deoxyphosphogluconate aldolase / (4S)-4-hydroxy-2-oxoglutarate aldolase: eda (SEN1119); 2-dehydro-3-deoxy-phosphogluconate aldolase: SEN3589.

Further reactions
  UDP-glucose <=> UDP-glucuronate. UDP-glucose + H2O + 2 NAD+ <=> UDP-glucuronate + 2 NADH + 2 H+ (R00286, EC 1.1.1.22). Catalysed by UDPglucose 6-dehydrogenase: udg (SEN2079).
  Xylitol <=> D-Xylulose. Xylitol + NAD+ <=> D-Xylulose + NADH + H+ (R01896, EC 1.1.1.14). Catalysed by L-iditol 2-dehydrogenase: SEN1756.
  D-Xylulose <=> D-Xylulose 5-phosphate. ATP + D-Xylulose <=> ADP + D-Xylulose 5-phosphate (R01639, EC 2.7.1.17). Catalysed by xylulokinase: xylB (SEN3482).
  Pectin => Pectate. Pectin + n H2O <=> n Methanol + Pectate (R02362, EC 3.1.1.11). Catalysed by pectinesterase: ybhC (SEN0731).
  D-Glucose 1-phosphate => UDP-glucose. UTP + D-Glucose 1-phosphate <=> Diphosphate + UDP-glucose (R00289, EC 2.7.7.9). Catalysed by UTP--glucose-1-phosphate uridylyltransferase: galF (SEN2094), galU (SEN1284).
  D-Galacturonate <=> D-Tagaturonate (R01983, EC 5.3.1.12). Catalysed by glucuronate isomerase: SEN2980.
  D-Altronate => 2-Dehydro-3-deoxy-D-gluconate. D-Altronate <=> 2-Dehydro-3-deoxy-D-gluconate + H2O (R01540, EC 4.2.1.7). Catalysed by altronate dehydratase small subunit: SEN0618; altronate dehydratase large subunit: SEN0619.
  L-Gulonate <=> D-Fructuronate. L-Gulonate + NAD+ <=> D-Fructuronate + NADH + H+ (R10848, EC 1.1.1.380). Catalysed by L-gulonate 5-dehydrogenase: rspB (SEN1544).
  3-Dehydro-L-gulonate <=> (4R,5S)-4,5,6-Trihydroxy-2,3-dioxohexanoate. 3-Dehydro-L-gulonate + NAD+ <=> (4R,5S)-4,5,6-Trihydroxy-2,3-dioxohexanoate + NADH + H+ (R02637, EC 1.1.1.130). Catalysed by 3-dehydro-L-gulonate 2-dehydrogenase: yiaK (SEN3490).
  3-Dehydro-L-gulonate <=> (4R,5S)-4,5,6-Trihydroxy-2,3-dioxohexanoate. 3-Dehydro-L-gulonate + NADP+ <=> (4R,5S)-4,5,6-Trihydroxy-2,3-dioxohexanoate + NADPH + H+ (R02639, EC 1.1.1.130). Catalysed by 3-dehydro-L-gulonate 2-dehydrogenase: yiaK.
  3-Dehydro-L-gulonate => 3-Dehydro-L-gulonate 6-phosphate. 3-Dehydro-L-gulonate + ATP <=> 3-Dehydro-L-gulonate 6-phosphate + ADP (R07127, EC 2.7.1.53). Catalysed by L-xylulokinase: lyxK (SEN3496).
  3-Dehydro-L-gulonate 6-phosphate => L-Xylulose 5-phosphate. 3-Dehydro-L-gulonate 6-phosphate + H+ <=> L-Xylulose 5-phosphate + CO2 (R07125, EC 4.1.1.85). Catalysed by 3-dehydro-L-gulonate-6-phosphate decarboxylase: sgaH (SEN4152), sgbH (SEN3497).
  L-Xylulose <=> L-Xylulose 5-phosphate. ATP + L-Xylulose <=> ADP + L-Xylulose 5-phosphate (R01901, EC 2.7.1.53). Catalysed by L-xylulokinase: lyxK.
  L-Xylulose <=> L-Xylulose 1-phosphate. ATP + L-Xylulose <=> ADP + L-Xylulose 1-phosphate (R01902, EC 2.7.1.5). Catalysed by rhamnulokinase: rhaB (SEN3838).
  L-Xylulose 1-phosphate <=> Glycerone phosphate + Glycolaldehyde (R01785, EC 4.1.2.19). Catalysed by rhamnulose-1-phosphate aldolase: rhaD (SEN3836).
  2-Dehydro-3-deoxy-D-xylonate <=> Pyruvate. 2-Dehydro-3-deoxy-D-xylonate <=> Pyruvate + Glycolaldehyde (R01782, EC 4.1.2.28). Catalysed by 2-dehydro-3-deoxy-D-pentonate aldolase: SEN3356.
  D-Xylose <=> D-Xylulose (R01432, EC 5.3.1.5). Catalysed by xylose isomerase: xylA (SEN3483).
  5-Dehydro-4-deoxy-D-glucuronate <=> (4S)-4,6-Dihydroxy-2,5-dioxohexanoate (R04383, EC 5.3.1.17). Catalysed by 4-deoxy-L-threo-5-hexosulose-uronate ketol-isomerase: kduI (SEN2861).
  2-Dehydro-3-deoxy-D-gluconate <=> (4S)-4,6-Dihydroxy-2,5-dioxohexanoate. 2-Dehydro-3-deoxy-D-gluconate + NAD+ <=> (4S)-4,6-Dihydroxy-2,5-dioxohexanoate + NADH + H+ (R01542, EC 1.1.1.127). Catalysed by 2-dehydro-3-deoxy-D-gluconate 5-dehydrogenase: kduD (SEN2860).
  D-Ribulose 5-phosphate <=> D-Xylulose 5-phosphate (R01529, EC 5.1.3.1). Catalysed by ribulose-phosphate 3-epimerase: SEN3870, rpe (SEN3309).
  D-Arabinose <=> D-Ribulose (R01577, EC 5.3.1.3). Catalysed by L-fucose/D-arabinose isomerase: fucI (SEN2820).
  D-Ribulose <=> D-Ribulose 5-phosphate. ATP + D-Ribulose <=> ADP + D-Ribulose 5-phosphate (R01526, EC 2.7.1.16). Catalysed by L-ribulokinase: araB (SEN0104).
  D-Ribulose => D-Ribulose 1-phosphate. ATP + D-Ribulose <=> ADP + D-Ribulose 1-phosphate (R12695, EC 2.7.1.51). Catalysed by L-fuculokinase: fucK (SEN2821).
  D-Ribulose 1-phosphate <=> Glycerone phosphate + Glycolaldehyde (R12696, EC 4.1.2.17). Catalysed by L-fuculose-phosphate aldolase: fucA (SEN2819).
  L-Arabinose <=> L-Ribulose (R01761, EC 5.3.1.4). Catalysed by L-arabinose isomerase: araA (SEN0103).
  L-Ribulose <=> L-Ribulose 5-phosphate. ATP + L-Ribulose <=> ADP + L-Ribulose 5-phosphate (R02439, EC 2.7.1.16). Catalysed by L-ribulokinase: araB.
  L-Ribulose 5-phosphate <=> L-Xylulose 5-phosphate (R03244, EC 5.1.3.22). Catalysed by L-ribulose-5-phosphate 3-epimerase: sgaU (SEN4153), sgbU (SEN3498).
  L-Ribulose 5-phosphate <=> D-Xylulose 5-phosphate (R05850, EC 5.1.3.4). Catalysed by L-ribulose-5-phosphate 4-epimerase: sgaE (SEN4154), sgbE (SEN3499), araD (SEN0102).

Name of this pathway: Pentose and glucuronate interconversions - Salmonella enterica subsp. enterica serovar Enteritidis P125109
KEGG pathway set00040
Class: Metabolism > Carbohydrate metabolism

Modules complete in this genome
  Glucuronate degradation, glucuronate => pyruvate + glyceraldehyde-3P (M00061)
